GCA_900106755.1 (dienerlab/2026_strain_course): L-arginine biosynthesis III (via N-acetyl-L-citrulline)
Organism: an organism or community that the file does not name
8 reactions and 8 genes.

- H2O + 2 ATP + L-Glutamine + H2CO3 => 2 H+ + 2 ADP + Phosphate + L-Glutamate + Carbamoylphosphate in the cytosol. hydrogen-carbonate:L-glutamine amido-ligase (ADP-forming, carbamate-phosphorylating) (EC 6.3.5.5), encoded by (FNNN01000001_1_322 or FNNN01000005_1_133) and FNNN01000005_1_132.
- L-Glutamate + Acetyl-CoA => H+ + CoA + N-Acetyl-L-glutamate in the cytosol. Acetyl-CoA:L-glutamate N-acetyltransferase (EC 2.3.1.1), encoded by FNNN01000009_1_5.
- ATP + N-Acetyl-L-glutamate <=> ADP + n-acetylglutamyl-phosphate in the cytosol. ATP:N-acetyl-L-glutamate 5-phosphotransferase (EC 2.7.2.8), encoded by FNNN01000016_1_51.
- Phosphate + NADP + 2-Acetamido-5-oxopentanoate <=> H+ + NADPH + n-acetylglutamyl-phosphate in the cytosol. N-acetyl-L-glutamate-5-semialdehyde:NADP+ 5-oxidoreductase (phosphrylating) (EC 1.2.1.38), encoded by FNNN01000042_1_11.
- 2-Oxoglutarate + N-Acetylornithine <=> L-Glutamate + 2-Acetamido-5-oxopentanoate in the cytosol. N2-Acetyl-L-ornithine:2-oxoglutarate aminotransferase (EC 2.6.1.11), encoded by FNNN01000042_1_10.
- ATP + L-Aspartate + Citrulline => 2 H+ + AMP + PPi + L-Argininosuccinate in the cytosol. L-Citrulline:L-aspartate ligase (AMP-forming) (EC 6.3.4.5), encoded by FNNN01000042_1_12.
- L-Argininosuccinate <=> Fumarate + L-Arginine in the cytosol. 2-(Nomega-L-arginino)succinate arginine-lyase (fumarate-forming) (EC 4.3.2.1), encoded by FNNN01000009_1_5.
- 2 ATP + H2CO3 + NH3 => 2 H+ + 2 ADP + Phosphate + Carbamoylphosphate in the cytosol. rxn07456 (EC 6.3.5.5), encoded by (FNNN01000001_1_322 or FNNN01000005_1_133) and FNNN01000005_1_132.

Genes: FNNN01000009_1_5, FNNN01000001_1_322, FNNN01000005_1_133, FNNN01000005_1_132, FNNN01000042_1_12, FNNN01000042_1_10, FNNN01000016_1_51, FNNN01000042_1_11